One subsystem of AGORA2 Tyzzerella nov ERR171258, a genome-scale metabolic model of Tyzzerella nov ERR171258, version 2.01: 3 reactions and 5 genes.

1. 2-Oxobutanoate formate lyase, EC 2.3.1.54
   2-Oxobutanoate + CoA → Formate + Propanoyl-CoA  (cytosol)
   Genes: ERR171258.contigs.RAST.CDS.569 or ERR171258.contigs.RAST.CDS.570 or ERR171258.contigs.RAST.CDS.2010

2. Phosphate acetyltransferase, EC 2.3.1.8
   phosphate + Propanoyl-CoA → CoA + Propanoyl phosphate  (cytosol)
   Genes: ERR171258.contigs.RAST.CDS.2278

3. Propionate kinase, EC 2.7.2.1
   ADP + Propanoyl phosphate ⇌ ATP + Propionate  (cytosol)
   Genes: ERR171258.contigs.RAST.CDS.2279

Subsystem: Propanoate metabolism